Glycine, serine and threonine metabolism - Enterococcus faecalis 7L76
KEGG pathway ene00260
Organism: Enterococcus faecalis 7L76 (Prokaryotes > Bacteria > Bacilli > Enterococcus)
Projected from a reference pathway through KEGG orthologs, so not all of it need apply to this organism.
Class: Metabolism > Amino acid metabolism

Serine is derived from 3-phospho-D-glycerate, an intermediate of glycolysis, and glycine is derived from serine. Threonine is an essential amino acid, which animals cannot synthesize. In bacteria and plants, threonine is derived from aspartate.

Threonine biosynthesis, aspartate => homoserine => threonine (module M00018, partly present):
Step 1: L-Aspartate => 4-Phospho-L-aspartate. Reaction R00480. No gene is listed for this step.
Step 2: 4-Phospho-L-aspartate => L-Aspartate 4-semialdehyde. L-Aspartate 4-semialdehyde + Orthophosphate + NADP+ <=> 4-Phospho-L-aspartate + NADPH + H+ (R02291, EC 1.2.1.11). Catalysed by aspartate-semialdehyde dehydrogenase: ENT_06080.
Step 3: L-Aspartate 4-semialdehyde <=> L-Homoserine. L-Homoserine + NAD+ <=> L-Aspartate 4-semialdehyde + NADH + H+ (R01773, EC 1.1.1.3). Catalysed by homoserine dehydrogenase: ENT_16330. Alternatively: L-Homoserine + NADP+ <=> L-Aspartate 4-semialdehyde + NADPH + H+ (R01775, EC 1.1.1.3). Catalysed by homoserine dehydrogenase: ENT_16330.
Step 4: L-Homoserine => O-Phospho-L-homoserine. ATP + L-Homoserine <=> ADP + O-Phospho-L-homoserine (R01771, EC 2.7.1.39). Catalysed by homoserine kinase: ENT_16310.
Step 5: O-Phospho-L-homoserine => L-Threonine. O-Phospho-L-homoserine + H2O <=> L-Threonine + Orthophosphate (R01466, EC 4.2.3.1). Catalysed by threonine synthase: ENT_16320.

Further reactions:
* Glycine <=> L-Serine. 5,10-Methylenetetrahydrofolate + Glycine + H2O <=> Tetrahydrofolate + L-Serine (R00945, EC 2.1.2.1). Catalysed by glycine hydroxymethyltransferase: ENT_17290.
* L-Serine => Pyruvate. L-Serine <=> Pyruvate + Ammonia (R00220, EC 4.3.1.17). Catalysed by L-serine dehydratase: ENT_01500, ENT_01510, ENT_18850, ENT_18860.
* Dihydrolipoylprotein => Lipoylprotein. Dihydrolipoylprotein + NAD+ <=> Lipoylprotein + NADH + H+ (R03815, EC 1.8.1.4). Catalysed by dihydrolipoyl dehydrogenase: ENT_07990, ENT_10650.
* D-Glycerate => 2-Phospho-D-glycerate. D-Glycerate + ATP <=> 2-Phospho-D-glycerate + ADP (R08572, EC 2.7.1.165). Catalysed by glycerate 2-kinase: ENT_18160.
* 2-Phospho-D-glycerate <=> 3-Phospho-D-glycerate (R01518, EC 5.4.2.11). Catalysed by 2,3-bisphosphoglycerate-dependent phosphoglycerate mutase: ENT_02630.

Other genes on the map:
* ENT_17120: Glycine cleavage system H protein (lipoate-binding) [K02437]
